One subsystem of Arnold2014_fum2_Cold_Loopless_tpt1 (HAHerrmann/FluxSamplingCol0Fum2), a genome-scale metabolic model of Arabidopsis thaliana: 3 reactions and 7 genes.

1. Gln synthetase, EC 6.3.1.2
   Glutamate + Ammonia + ATP → Glutamine + ADP + H+, proton + Orthophosphate  (cytosol)
   Genes: 8*(GSR 1 or GLN1.3 or GLN1;4 or GSR2) Closed in the default model.

2. Gln synthetase, EC 6.3.1.2
   Glutamate + ATP + Ammonia → H+, proton + ADP + Glutamine + Orthophosphate  (chloroplast)
   Genes: 8*(GLN1.3 or GLN1;5 or GS2)

3. Gln synthetase, EC 6.3.1.2
   Ammonia + Glutamate + ATP → Orthophosphate + H+, proton + Glutamine + ADP  (mitochondrion)
   Genes: 8*(GS2) Closed in the default model.

Subsystem: glutamine synthesis